One subsystem of SRR9220275.asm1 (Gibbons-Lab/2021_microbiome_course_data), a genome-scale metabolic model of an organism or community that the file does not name: 29 reactions and 44 genes.
The model file names no subsystems; reactions are grouped by the subsystem or pathway that their identifiers have in BiGG, VMH, KEGG or MetaCyc, so a group may be only a fragment of its pathway.

reaction | equation | compartment | EC | gene rule | PMID
6-phospho-beta-glucosidase | H2O + Salicin 6-phosphate <-> 2-(Hydroxymethyl)phenol + D-Glucose 6-phosphate | cytosol | 3.2.1.86 | k141_75_58 | -
Glucose-6-phosphate phosphatase | D-Glucose 6-phosphate + H2O -> D-Glucose + Phosphate | cytosol | 3.1.3.58, 3.1.3.9 | k141_18_63 or k141_39_321 | -
Aldose 1-epimerase (glucose) | D-Glucose (glc__bD_c) <-> D-Glucose (glc__D_c) | cytosol | - | k141_43_42 | -
GalMr_2 | Alpha D-glucose <-> D-Glucose | cytosol | - | k141_69_26 | -
Hexokinase (D-glucose:ATP) | ATP + D-Glucose -> ADP + D-Glucose 6-phosphate + H+ | cytosol | 2.7.1.1, 2.7.1.2 | k141_23_69 or k141_25_23 or k141_71_37 | -
Glucose-6-phosphate isomerase | D-Glucose 6-phosphate <-> D-Fructose 6-phosphate | cytosol | 5.3.1.9 | k141_51_52 | -
Fructose 6-phosphate aldolase | D-Fructose 6-phosphate <-> Dihydroxyacetone + Glyceraldehyde 3-phosphate | cytosol | 4.1.2 | k141_62_61 or k141_68_3 | -
Fructose-bisphosphate aldolase | D-Fructose 1,6-bisphosphate <-> Dihydroxyacetone phosphate + Glyceraldehyde 3-phosphate | cytosol | 4.1.2.13 | k141_39_301 or k141_54_55 | -
Triose-phosphate isomerase | Dihydroxyacetone phosphate <-> Glyceraldehyde 3-phosphate | cytosol | 5.3.1.1 | k141_23_108 or k141_23_109 | -
Glyceraldehyde-3-phosphate dehydrogenase | Glyceraldehyde 3-phosphate + NAD+ + Phosphate <-> 3-Phospho-D-glyceroyl phosphate + H+ + NADH | cytosol | 1.2.1.12, 1.2.1.59 | k141_23_110 | -
Glyceraldehyde-3-phosphate dehydrogenase (NAD(P)+) (phosphorylating) | 3-Phospho-D-glyceroyl phosphate + H+ + NADPH -> Glyceraldehyde 3-phosphate + NADP+ + Phosphate | cytosol | 1.2.1.13, 1.2.1.59 | k141_23_110 | -
GD3P2 | Glyceraldehyde 3-phosphate + H2O + NADP+ -> 3-Phospho-D-glycerate + 2 H+ + NADPH | cytosol | - | k141_83_72 | -
Phosphoglycerate kinase | 3-Phospho-D-glycerate + ATP <-> 3-Phospho-D-glyceroyl phosphate + ADP | cytosol | 2.7.2.3 | k141_23_109 | -
Phosphoglycerate mutase | D-Glycerate 2-phosphate <-> 3-Phospho-D-glycerate | cytosol | 5.4.2.1, 5.4.2.11, 5.4.2.12 | k141_70_20 or k141_75_7 or k141_83_182 | -
Glucose 6 phosphate isomerase | Beta D glucose 6 phosphate <-> D-Fructose 6-phosphate | cytosol | 5.3.1.9 | k141_51_52 | -
Phosphofructokinase | ATP + D-Fructose 6-phosphate -> ADP + D-Fructose 1,6-bisphosphate + H+ | cytosol | 2.7.1.11 | k141_39_11 | -
Fructose-bisphosphatase | D-Fructose 1,6-bisphosphate + H2O -> D-Fructose 6-phosphate + Phosphate | cytosol | 3.1.3.11 | k141_26_17 or k141_26_3 or k141_70_51 | -
Glucose-6-phosphateisomerase,glycosome | Alpha-D-glucose 6 phosphate <-> D-Fructose 6-phosphate | cytosol | - | k141_51_52 | -
Alcohol dehydrogenase (ethanol, NADP) | Ethanol + NADP+ <-> Acetaldehyde + H+ + NADPH | cytosol | 1.1.1.1, 1.1.1.184, 1.1.1.2, 1.1.1.21, 1.1.1.71 | k141_18_87 or k141_24_64 or k141_54_26 or k141_79_132 or k141_79_47 | -
Enolase | D-Glycerate 2-phosphate <-> H2O + Phosphoenolpyruvate | cytosol | 4.2.1.11 | k141_23_107 | -
Pyruvate kinase | ADP + H+ + Phosphoenolpyruvate -> ATP + Pyruvate | cytosol | 2.7.1.40 | k141_39_10 or k141_39_115 | -
L-lactate dehydrogenase | L-Lactate + NAD+ <-> H+ + NADH + Pyruvate | cytosol | 1.1.1.27 | k141_26_39 or k141_34_93 or k141_83_194 | -
Pyruvate dehydrogenase | CoA + NAD+ + Pyruvate -> Acetyl-CoA + CO2 + NADH | cytosol | 1.2.1.51, 1.2.4.1, 1.8.1.4, 2.3.1.12 | k141_43_94 or k141_70_54 or (k141_70_53 and k141_70_54) or (k141_70_54 and k141_70_55) or (k141_70_55 and k141_70_56) or (k141_70_53 and k141_70_54 and k141_70_55) or (k141_70_53 and k141_70_55 and k141_70_56) or (k141_70_53 and k141_70_54 and k141_70_55 and k141_70_56) | -
Pyruvate-ferredoxin oxidoreductase | CoA + 2 Oxidized ferredoxin + Pyruvate -> Acetyl-CoA + CO2 + 2 Reduced ferredoxin + H+ | cytosol | 1.2.7.1, 1.2.7.11 | k141_45_56 | -
Glucose-1-phosphatase | D-Glucose 1-phosphate + H2O -> D-Glucose + Phosphate | cytosol | 3.1.3.10 | k141_26_3 or k141_39_321 | -
Glycine-cleavage complex | Dihydrolipolprotein H2S2X + NAD+ -> H+ + Lipoylprotein S2X + NADH | cytosol | 1.8.1.4 | k141_70_53 or (k141_12_9 and k141_70_53) | -
Glucose-1-phosphate adenylyltransferase | ATP + D-Glucose 1-phosphate + H+ -> ADPglucose + Diphosphate | cytosol | 2.7.7.27 | k141_42_17 | -
Glucokinase/hexokinase (glc-A) | ATP + Alpha D-glucose -> ADP + Alpha-D-glucose 6 phosphate + H+ | cytosol | - | k141_25_23 | -
Phosphoglucomutase | D-Glucose 1-phosphate <-> Alpha-D-glucose 6 phosphate | cytosol | 5.4.2.2, 5.4.2.5 | k141_23_20 | -

Genes: k141_75_58, k141_18_87, k141_24_64, k141_54_26, k141_79_132, k141_79_47, k141_23_107, k141_62_61, k141_68_3, k141_39_301, k141_54_55, k141_26_17, k141_26_3, k141_70_51, k141_39_321, k141_51_52, k141_18_63, k141_43_42, k141_23_110, k141_70_53, k141_12_9, k141_83_72, k141_42_17, k141_25_23, k141_69_26, k141_23_69, k141_71_37, k141_26_39, k141_34_93, k141_83_194, k141_43_94, k141_70_54, k141_70_55, k141_70_56, k141_39_11, k141_23_20, k141_23_109, k141_70_20, k141_75_7, k141_83_182, k141_45_56, k141_39_10, k141_39_115, k141_23_108

Subsystem: Glycolysis / Gluconeogenesis